Gut microbiome atlas model msp_0123: genome-scale metabolic model of Prevotella sp. CAG:520 (metagenomic species pangenome msp_0123)
An automatically built model of a metagenomic species pangenome from the Human Gut Microbiome Atlas. It has no gene rules.

The model has 1682 reactions, 1617 metabolites and 0 genes. Metabolites by compartment: cytosol 1470, boundary 146, extracellularC 1.
The model file names no subsystems; reactions are grouped by the subsystem or pathway that their identifiers have in BiGG, VMH, KEGG or MetaCyc, so a group may be only a fragment of its pathway.

Subsystems (reactions, genes):
- Reactions with no subsystem: 501, 0
- Transport: 157, 0
- Exchange and demand reactions: 137, 0
- Purine metabolism: 76, 0
- Pyrimidine metabolism: 52, 0
- Fatty acid biosynthesis: 43, 0
- Porphyrin and chlorophyll metabolism: 27, 0
- Glycine, serine and threonine metabolism: 24, 0
- Amino sugar and nucleotide sugar metabolism: 23, 0
- Cysteine and methionine metabolism: 21, 0
- Galactose metabolism: 21, 0
- Glycolysis / Gluconeogenesis: 18, 0
- Starch and sucrose metabolism: 18, 0
- Aminoacyl-tRNA biosynthesis: 18, 0
- Nicotinate and nicotinamide metabolism: 17, 0
- Alanine, aspartate and glutamate metabolism: 17, 0
- One carbon pool by folate: 17, 0
- Folate biosynthesis: 16, 0
- Arginine and proline metabolism: 16, 0
- Pentose phosphate pathway: 16, 0
- Terpenoid backbone biosynthesis: 16, 0
- Lysine biosynthesis: 14, 0
- Phenylalanine, tyrosine and tryptophan biosynthesis: 14, 0
- Fructose and mannose metabolism: 14, 0
- Pantothenate and CoA biosynthesis: 13, 0
- Glyoxylate and dicarboxylate metabolism: 13, 0
- Glycerophospholipid metabolism: 13, 0
- Ubiquinone and other terpenoid-quinone biosynthesis: 12, 0
- Riboflavin metabolism: 11, 0
- Histidine metabolism: 11, 0
- Valine, leucine and isoleucine degradation: 11, 0
- Lipopolysaccharide biosynthesis: 11, 0
- Drug metabolism - other enzymes: 11, 0
- Thiamine metabolism: 10, 0
- Valine, leucine and isoleucine biosynthesis: 10, 0
- Steroid hormone biosynthesis: 10, 0
- Citrate cycle (TCA cycle): 9, 0
- Butanoate metabolism: 9, 0
- Fatty Acid Degradation: 9, 0
- Pentose and glucuronate interconversions: 8, 0
- Propanoate metabolism: 8, 0
- Glycerolipid metabolism: 8, 0
- Primary bile acid biosynthesis: 8, 0
- Peptidoglycan biosynthesis: 8, 0
- Pyruvate metabolism: 7, 0
- Streptomycin biosynthesis: 7, 0
- Phenylalanine metabolism: 6, 0
- Glutathione metabolism: 6, 0
- Methane metabolism: 6, 0
- Sphingolipid metabolism: 6, 0
- Vitamin B6 metabolism: 5, 0
- Inositol phosphate metabolism: 5, 0
- Chloroalkane and chloroalkene degradation: 5, 0
- Nitrogen metabolism: 4, 0
- D-Glutamine and D-glutamate metabolism: 4, 0
- Biotin metabolism: 4, 0
- Tyrosine metabolism: 4, 0
- Chlorocyclohexane and chlorobenzene degradation: 4, 0
- Carbon fixation in photosynthetic organisms: 3, 0
- D-Alanine metabolism: 3, 0
- Synthesis and degradation of ketone bodies: 3, 0
- beta-Alanine metabolism: 3, 0
- Sulfur metabolism: 3, 0
- Lysine degradation: 3, 0
- Selenocompound metabolism: 3, 0
- D-Arginine and D-ornithine metabolism: 3, 0
- Ether lipid metabolism: 3, 0
- Lipoic acid metabolism: 3, 0
- Nitrotoluene degradation: 3, 0
- Drug metabolism - cytochrome P450: 3, 0
- Benzoate degradation: 2, 0
- Taurine and hypotaurine metabolism: 2, 0
- L-idonate degradation: 2, 0
- Cyanoamino acid metabolism: 2, 0
- Caprolactam degradation: 2, 0
- Phenylpropanoid biosynthesis: 2, 0
- Aminobenzoate degradation: 2, 0
- Butirosin and neomycin biosynthesis: 2, 0
- arsenate detoxification III (mycothiol): 2, 0
- Polyketide sugar unit biosynthesis: 2, 0
- Biosynthesis of vancomycin group antibiotics: 2, 0
- Naphthalene degradation: 2, 0
- Metabolism of xenobiotics by cytochrome P450: 2, 0
- Arachidonic acid metabolism: 2, 0
- tetrahydropteridine recycling: 2, 0
- (aminomethyl)phosphonate degradation: 1, 0
- pyruvate fermentation to acetate and lactate I: 1, 0
- superoxide radicals degradation: 1, 0
- glucose and glucose-1-phosphate degradation: 1, 0
- Carbon fixation pathways in prokaryotes: 1, 0
- superpathway of chorismate metabolism: 1, 0
- S-methyl-5-thio-alpha-D-ribose 1-phosphate degradation II: 1, 0
- sorbitol biosynthesis II: 1, 0
- glycerol degradation V: 1, 0
- choline-O-sulfate degradation: 1, 0
- succinoglycan biosynthesis: 1, 0
- 4-hydroxyphenylacetate degradation: 1, 0
- sedoheptulose bisphosphate bypass: 1, 0
- Retinol metabolism: 1, 0
- L-lysine biosynthesis I: 1, 0
- methylglyoxal degradation VI: 1, 0
- superpathway of seleno-compound metabolism: 1, 0
- lactose degradation II: 1, 0
- galactitol degradation: 1, 0
- Polycyclic aromatic hydrocarbon degradation: 1, 0
- poly(ribitol phosphate) wall teichoic acid biosynthesis I (B. subtilis): 1, 0
- Biosynthesis of ansamycins: 1, 0
- formaldehyde oxidation II (glutathione-dependent): 1, 0
- long-chain fatty acid activation: 1, 0
- N-Glycan biosynthesis: 1, 0
- S-adenosyl-L-methionine cycle I: 1, 0
- Glycosphingolipid biosynthesis - ganglio series: 1, 0
- UREA CYCLE: 1, 0
- vancomycin resistance I: 1, 0
- Ascorbate and aldarate metabolism: 1, 0
- Biosynthesis of unsaturated fatty acids: 1, 0
- enterobacterial common antigen biosynthesis: 1, 0
- superpathway of cytosolic glycolysis (plants), pyruvate dehydrogenase and TCA cycle: 1, 0
- superpathway of fatty acid biosynthesis II (plant): 1, 0
- palmitate biosynthesis I (animals and fungi): 1, 0
- superpathway of branched chain amino acid biosynthesis: 1, 0
- spermine and spermidine degradation I: 1, 0
- superpathway of phospholipid biosynthesis I (bacteria): 1, 0
- Flavone and flavonol biosynthesis: 1, 0
- 1,5-anhydrofructose degradation: 1, 0
- Tryptophan metabolism: 1, 0
- Phosphonate and phosphinate metabolism: 1, 0
- sulfide oxidation III (persulfide dioxygenase): 1, 0
- ketogluconate metabolism: 1, 0
- Limonene and pinene degradation: 1, 0
- ATP biosynthesis: 1, 0
- L-leucine degradation I: 1, 0

Biomass reaction Biomass_Bacteria: 54.613 H2O + 59.98 ATP + 0.001787 NAD + 4.5e-05 NADH + 0.000335 NADPH + 0.000112 NADP + 0.000168 CoA + 0.01128 NH3 + 0.000223 FAD + 0.000223 Pyridoxal phosphate + 0.000223 S-Adenosyl-L-methionine + 0.000279 Acetyl-CoA + 0.2557 L-Glutamate + 0.000223 Heme + 0.003008 Mn2+ + 0.5953 Glycine + 0.003008 Zn2+ + 0.4991 L-Alanine + 0.2091 GTP + 0.3334 L-Lysine + 0.2342 L-Aspartate + 0.000223 GSH + 0.00376 Sulfate + 0.2874 L-Arginine + 0.1298 CTP + 0.2557 L-Glutamine + 0.2097 L-Serine + 0.000223 TPP + 0.003008 Cu2+ + 0.1493 L-Methionine + 0.1401 UTP + 0.004512 Ca2+ + 0.05523 L-Tryptophan + 0.18 L-Phenylalanine + 0.134 L-Tyrosine + 3.1e-05 Malonyl-CoA + 9.8e-05 Succinyl-CoA + 0.08899 L-Cysteine + 0.000223 Tetrahydrofolate + 0.004512 Cl- + 0.4378 L-Leucine + 0.02481 dATP + 0.03327 Putrescine + 0.0921 L-Histidine + 0.000223 5-10-Methylenetetrahydrofolate + 0.2148 L-Proline + 0.2342 L-Asparagine + 0.003008 Co2+ + 0.4119 L-Valine + 0.2465 L-Threonine + 0.000223 10-Formyltetrahydrofolate + 0.000223 Chorismate + 0.000223 Riboflavin + 0.02561 dGTP + 0.007519 Mg + 0.006744 Spermidine + 0.2823 L-Isoleucine + 0.000223 5-Methyltetrahydrofolate + 0.02561 dCTP + 0.02481 TTP + 0.000223 Siroheme + 5.5e-05 Bactoprenyl diphosphate + 0.006767 Fe2+ + 0.006767 fe3 + 0.001345 two linked disacharide tripeptide murein units (uncrosslinked, middle of chain) + 0.000605 two disacharide linked murein units, tripeptide crosslinked tetrapeptide (A2pm->D-ala) (middle of chain) + 0.005381 two linked disacharide tetrapeptide murein units (uncrosslinked, middle of chain) + 0.005448 two disacharide linked murein units, tetrapeptide corsslinked tetrapeptide (A2pm->D-ala) (middle of chain) + 0.000673 three disacharide linked murein units (tetrapeptide crosslinked tetrapeptide (A2pm->D-ala) & tetrapeptide corsslinked tetrapeptide (A2pm->D-ala)) (middle of chain) => 59.81 ADP + 58.8062 Phosphate + 0.7498 PPi + 59.81 H+ + Biomass